# Arginine biosynthesis - Xylella fastidiosa subsp. sandyi Ann-1
KEGG pathway xfs00220
Organism: Xylella fastidiosa subsp. sandyi Ann-1 (Prokaryotes > Bacteria > other Gammaproteobacteria > Xylella)
The steps and any description are KEGG's general ones. This genome's genes are matched to them by orthology.
Class: Metabolism > Amino acid metabolism

Arginine biosynthesis, glutamate => acetylcitrulline => arginine (module M00845, complete in this genome):
1. L-Glutamate => N-Acetyl-L-glutamate. Acetyl-CoA + L-Glutamate <=> CoA + N-Acetyl-L-glutamate (R00259, EC 2.3.1.1). Catalysed by bifunctional N-acetylglutamate synthase/kinase: D934_02535.
2. N-Acetyl-L-glutamate => N-Acetyl-L-glutamate 5-phosphate. ATP + N-Acetyl-L-glutamate <=> ADP + N-Acetyl-L-glutamate 5-phosphate (R02649, EC 2.7.2.8). Catalysed by bifunctional N-acetylglutamate synthase/kinase: D934_02535.
3. N-Acetyl-L-glutamate 5-phosphate => N-Acetyl-L-glutamate 5-semialdehyde. N-Acetyl-L-glutamate 5-semialdehyde + Orthophosphate + NADP+ <=> N-Acetyl-L-glutamate 5-phosphate + NADPH + H+ (R03443, EC 1.2.1.38). Catalysed by N-acetyl-gamma-glutamyl-phosphate reductase: D934_02540.
4. N-Acetyl-L-glutamate 5-semialdehyde => N-Acetylornithine. N-Acetylornithine + 2-Oxoglutarate <=> N-Acetyl-L-glutamate 5-semialdehyde + L-Glutamate (R02283, EC 2.6.1.11). Catalysed by acetylornithine/N-succinyldiaminopimelate aminotransferase: D934_04785.
5. N-Acetylornithine + Carbamoyl phosphate => N-Acetyl-L-citrulline. Carbamoyl phosphate + N-Acetylornithine <=> Orthophosphate + N-Acetyl-L-citrulline (R07245, EC 2.1.3.9). Catalysed by N-acetylornithine carbamoyltransferase: D934_02520.
6. N-Acetyl-L-citrulline => L-Citrulline. N-Acetyl-L-citrulline + H2O <=> Acetate + L-Citrulline (R09107, EC 3.5.1.16). Catalysed by acetylornithine deacetylase: D934_02530.
7. L-Citrulline + L-Aspartate => N-(L-Arginino)succinate. ATP + L-Citrulline + L-Aspartate <=> AMP + Diphosphate + N-(L-Arginino)succinate (R01954, EC 6.3.4.5). Catalysed by argininosuccinate synthase: D934_02525.
8. N-(L-Arginino)succinate => L-Arginine + Fumarate. N-(L-Arginino)succinate <=> Fumarate + L-Arginine (R01086, EC 4.3.2.1). Catalysed by argininosuccinate lyase: D934_02545.

Further reactions:
L-Glutamine => Carbamoyl phosphate. 2 ATP + L-Glutamine + HCO3- + H2O <=> 2 ADP + Orthophosphate + L-Glutamate + Carbamoyl phosphate (R00575, EC 6.3.5.5). Catalysed by carbamoyl-phosphate synthase large subunit: carB (D934_03110); carbamoyl-phosphate synthase small subunit: D934_03105.
N-Acetylornithine => L-Ornithine. N-Acetylornithine + H2O <=> Acetate + L-Ornithine (R00669, EC 3.5.1.16). Catalysed by acetylornithine deacetylase: D934_02530.
L-Glutamate <=> Ammonia. L-Glutamate + NAD+ + H2O <=> 2-Oxoglutarate + Ammonia + NADH + H+ (R00243, EC 1.4.1.2). Catalysed by glutamate dehydrogenase: D934_10180.
L-Glutamine => Ammonia. L-Glutamine + H2O <=> L-Glutamate + Ammonia (R00256, EC 6.3.5.5). Catalysed by carbamoyl-phosphate synthase large subunit: carB; carbamoyl-phosphate synthase small subunit: D934_03105.
2-Oxoglutarate => L-Glutamate. L-Alanine + 2-Oxoglutarate <=> Pyruvate + L-Glutamate (R00258, EC 2.6.1.2). Catalysed by alanine-synthesizing transaminase: D934_11165.

Compounds on the reference map, across all species:
CO2; Ammonia; L-Glutamate; 2-Oxoglutarate; L-Aspartate; L-Arginine; L-Glutamine; L-Ornithine; Urea; Fumarate; Carbamoyl phosphate; L-Citrulline; N-Acetylornithine; N-Acetyl-L-glutamate; Urea-1-carboxylate; N-Acetyl-L-glutamate 5-semialdehyde; N-(L-Arginino)succinate; N-Acetyl-L-glutamate 5-phosphate; N-Acetyl-L-citrulline; LysW-L-glutamate; LysW-L-glutamyl 5-phosphate; LysW-L-glutamate 5-semialdehyde; LysW-L-ornithine

Modules complete in this genome:
Ornithine biosynthesis, glutamate => ornithine (M00028)
Arginine biosynthesis, glutamate => acetylcitrulline => arginine (M00845)

Related pathways:
Citrate cycle (TCA cycle); Pyrimidine metabolism; Alanine, aspartate and glutamate metabolism; Arginine and proline metabolism; D-Amino acid metabolism; Nitrogen metabolism
